pyrimidine deoxyribonucleotide phosphorylation in Ectocarpus
Subsystem of fwgem Ectocarpus sp6 SP, a genome-scale metabolic model of Ectocarpus. It holds 4 reactions and 24 genes.

reaction | equation | compartment | EC | gene rule | PMID
ATP:dTMP phosphotransferase | ATP + dTMP => ADP + dTDP | cytosol | - | (Ecto_sp6_S_contig19_5594_1) or (Ecto_sp6_S_contig46_12645_1) | -
nucleoside diphosphate kinase | ATP + dTDP => dTTP + ADP | cytosol | - | (Ecto_sp6_S_contig41_11929_1) or (Ecto_sp6_S_contig38_10980_1) or (Ecto_sp6_S_contig13_2698_1) or (Ecto_sp6_S_contig7_16010_1) or (Ecto_sp6_S_contig28_8435_1) or (Ecto_sp6_S_contig18_5243_1) or (Ecto_sp6_S_contig110_1490_1) or (Ecto_sp6_S_contig16_4586_1) or (Ecto_sp6_S_contig40_11766_1) or (Ecto_sp6_S_contig7_15932_1) or (Ecto_sp6_S_contig13_2728_1) or (Ecto_sp6_S_contig28_8349_1) or (Ecto_sp6_S_contig21_6665_1) or (Ecto_sp6_S_contig133_3026_1) or (Ecto_sp6_S_contig129_2593_1) or (Ecto_sp6_S_contig1_346_1) or (Ecto_sp6_S_contig399_11213_1 and Ecto_sp6_S_contig40_11766_1 and Ecto_sp6_S_contig1_346_1 and Ecto_sp6_S_contig129_2593_1 and Ecto_sp6_S_contig133_3026_1) or (Ecto_sp6_S_contig129_2594_1) or (Ecto_sp6_S_contig1_345_1) or (Ecto_sp6_S_contig399_11213_1) or (Ecto_sp6_S_contig399_11213_1 and Ecto_sp6_S_contig133_3026_1 and Ecto_sp6_S_contig40_11766_1 and Ecto_sp6_S_contig129_2593_1) | -
ATP:CMP phosphotransferase | ATP + dCMP => ADP + dCDP | cytosol | - | (Ecto_sp6_S_contig15_4060_1) or (Ecto_sp6_S_contig31_9544_1) or (Ecto_sp6_S_contig16_4586_1) or (Ecto_sp6_S_contig9_18288_1) or (Ecto_sp6_S_contig110_1490_1) | -
nucleoside diphosphate kinase | ATP + dCDP => ADP + dCTP | cytosol | - | (Ecto_sp6_S_contig13_2728_1) or (Ecto_sp6_S_contig13_2698_1) or (Ecto_sp6_S_contig40_11766_1) or (Ecto_sp6_S_contig7_15932_1) or (Ecto_sp6_S_contig16_4586_1) or (Ecto_sp6_S_contig21_6665_1) or (Ecto_sp6_S_contig129_2593_1) or (Ecto_sp6_S_contig28_8435_1) or (Ecto_sp6_S_contig38_10980_1) or (Ecto_sp6_S_contig41_11929_1) or (Ecto_sp6_S_contig1_346_1) or (Ecto_sp6_S_contig7_16010_1) or (Ecto_sp6_S_contig110_1490_1) or (Ecto_sp6_S_contig18_5243_1) or (Ecto_sp6_S_contig28_8349_1) or (Ecto_sp6_S_contig133_3026_1) or (Ecto_sp6_S_contig399_11213_1 and Ecto_sp6_S_contig40_11766_1 and Ecto_sp6_S_contig1_346_1 and Ecto_sp6_S_contig129_2593_1 and Ecto_sp6_S_contig133_3026_1) or (Ecto_sp6_S_contig129_2594_1) or (Ecto_sp6_S_contig1_345_1) or (Ecto_sp6_S_contig399_11213_1) or (Ecto_sp6_S_contig399_11213_1 and Ecto_sp6_S_contig133_3026_1 and Ecto_sp6_S_contig40_11766_1 and Ecto_sp6_S_contig129_2593_1) | -